blankName (saracardoso/Metabolic_Models): Transport reactions (part 22 of 22)
Organism: Homo sapiens
4034 reactions and 586 genes.

3920. Transport of Sphingomyelin (D18:1/18:1), Vescicular (MAR11711)
   Sm (D18:1/18:1), Sphingomyelin [extracellular] -> Sm (D18:1/18:1), Sphingomyelin [cytosol]
   Evidence: PMID 11581500, 10856719 Closed in the default model.

3921. Transport of Sphingomyelin (D18:1/18:1), Active (MAR11710), EC 3.6.3.44
   ATP [cytosol] + H2O [cytosol] + Sm (D18:1/18:1), Sphingomyelin [cytosol] -> ADP [cytosol] + H+ [cytosol] + Pi [cytosol] + Sm (D18:1/18:1), Sphingomyelin [extracellular]
   Genes: ABCB1 or ABCC1 Closed in the default model.

3922. Transport of Sphingomyelin (D18:1/20:0) (MAR11638)
   Sm (D18:1/20:0), Sphingomyelin [cytosol] -> Sm (D18:1/20:0), Sphingomyelin [extracellular] Closed in the default model.

3923. Transport of Sphingomyelin (D18:1/20:0), Vescicular (MAR11713)
   Sm (D18:1/20:0), Sphingomyelin [extracellular] -> Sm (D18:1/20:0), Sphingomyelin [cytosol]
   Evidence: PMID 11581500, 10856719 Closed in the default model.

3924. Transport of Sphingomyelin (D18:1/20:0), Active (MAR11712), EC 3.6.3.44
   ATP [cytosol] + H2O [cytosol] + Sm (D18:1/20:0), Sphingomyelin [cytosol] -> ADP [cytosol] + H+ [cytosol] + Pi [cytosol] + Sm (D18:1/20:0), Sphingomyelin [extracellular]
   Genes: ABCB1 or ABCC1 Closed in the default model.

3925. Transport of Sphingomyelin (D18:1/20:1) (MAR11639)
   Sm (D18:1/20:1), Sphingomyelin [cytosol] -> Sm (D18:1/20:1), Sphingomyelin [extracellular] Closed in the default model.

3926. Transport of Sphingomyelin (D18:1/20:1), Vescicular (MAR11715)
   Sm (D18:1/20:1), Sphingomyelin [extracellular] -> Sm (D18:1/20:1), Sphingomyelin [cytosol]
   Evidence: PMID 11581500, 10856719 Closed in the default model.

3927. Transport of Sphingomyelin (D18:1/20:1), Active (MAR11714), EC 3.6.3.44
   ATP [cytosol] + H2O [cytosol] + Sm (D18:1/20:1), Sphingomyelin [cytosol] -> ADP [cytosol] + H+ [cytosol] + Pi [cytosol] + Sm (D18:1/20:1), Sphingomyelin [extracellular]
   Genes: ABCB1 or ABCC1 Closed in the default model.

3928. Transport of Sphingomyelin (D18:1/21:0) (MAR11640)
   Sm (D18:1/21:0), Sphingomyelin [cytosol] -> Sm (D18:1/21:0), Sphingomyelin [extracellular] Closed in the default model.

3929. Transport of Sphingomyelin (D18:1/21:0), Vescicular (MAR11717)
   Sm (D18:1/21:0), Sphingomyelin [extracellular] -> Sm (D18:1/21:0), Sphingomyelin [cytosol]
   Evidence: PMID 11581500, 10856719 Closed in the default model.

3930. Transport of Sphingomyelin (D18:1/21:0), Active (MAR11716), EC 3.6.3.44
   ATP [cytosol] + H2O [cytosol] + Sm (D18:1/21:0), Sphingomyelin [cytosol] -> ADP [cytosol] + H+ [cytosol] + Pi [cytosol] + Sm (D18:1/21:0), Sphingomyelin [extracellular]
   Genes: ABCB1 or ABCC1 Closed in the default model.

3931. Transport of Sphingomyelin (D18:1/22:0) (MAR11641)
   Sm (D18:1/22:0), Sphingomyelin [cytosol] -> Sm (D18:1/22:0), Sphingomyelin [extracellular] Closed in the default model.

3932. Transport of Sphingomyelin (D18:1/22:0), Vescicular Transport (MAR11719)
   Sm (D18:1/22:0), Sphingomyelin [extracellular] -> Sm (D18:1/22:0), Sphingomyelin [cytosol]
   Evidence: PMID 11581500, 10856719 Closed in the default model.

3933. Transport of Sphingomyelin (D18:1/22:0), Active Transport (MAR11718), EC 3.6.3.44
   ATP [cytosol] + H2O [cytosol] + Sm (D18:1/22:0), Sphingomyelin [cytosol] -> ADP [cytosol] + H+ [cytosol] + Pi [cytosol] + Sm (D18:1/22:0), Sphingomyelin [extracellular]
   Genes: ABCB1 or ABCC1 Closed in the default model.

3934. Transport of Sphingomyelin (D18:1/22:1) (MAR11642), EC 2.3.1.13
   Sm (D18:1/22:1), Sphingomyelin [cytosol] -> Sm (D18:1/22:1), Sphingomyelin [extracellular] Closed in the default model.

3935. Transport of Sphingomyelin (D18:1/22:1), Vescicular (MAR11721)
   Sm (D18:1/22:1), Sphingomyelin [extracellular] -> Sm (D18:1/22:1), Sphingomyelin [cytosol]
   Evidence: PMID 11581500, 10856719 Closed in the default model.

3936. Transport of Sphingomyelin (D18:1/22:1), Active (MAR11720), EC 3.6.3.44
   ATP [cytosol] + H2O [cytosol] + Sm (D18:1/22:1), Sphingomyelin [cytosol] -> ADP [cytosol] + H+ [cytosol] + Pi [cytosol] + Sm (D18:1/22:1), Sphingomyelin [extracellular]
   Genes: ABCB1 or ABCC1 Closed in the default model.

3937. Transport of Sphingomyelin (D18:1/23:0) (MAR11643)
   Sm (D18:1/23:0), Sphingomyelin [cytosol] -> Sm (D18:1/23:0), Sphingomyelin [extracellular] Closed in the default model.

3938. Transport of Sphingomyelin (D18:1/23:0), Vescicular (MAR11723)
   Sm (D18:1/23:0), Sphingomyelin [extracellular] -> Sm (D18:1/23:0), Sphingomyelin [cytosol]
   Evidence: PMID 11581500, 10856719 Closed in the default model.

3939. Transport of Sphingomyelin (D18:1/23:0), Active (MAR11722), EC 3.6.3.44
   ATP [cytosol] + H2O [cytosol] + Sm (D18:1/23:0), Sphingomyelin [cytosol] -> ADP [cytosol] + H+ [cytosol] + Pi [cytosol] + Sm (D18:1/23:0), Sphingomyelin [extracellular]
   Genes: ABCB1 or ABCC1 Closed in the default model.

3940. Transport of Sphingomyelin (D18:0/24:0) (MAR11644)
   Sm (D18:0/24:0), Sphingomyelin [cytosol] -> Sm (D18:0/24:0), Sphingomyelin [extracellular] Closed in the default model.

3941. Transport of Sphingomyelin (D18:0/24:0), Vescicular Transport (MAR11725)
   Sm (D18:0/24:0), Sphingomyelin [extracellular] -> Sm (D18:0/24:0), Sphingomyelin [cytosol]
   Evidence: PMID 11581500, 10856719 Closed in the default model.

3942. Transport of Sphingomyelin (D18:0/24:0), Active Transport (MAR11724), EC 3.6.3.44
   ATP [cytosol] + H2O [cytosol] + Sm (D18:0/24:0), Sphingomyelin [cytosol] -> ADP [cytosol] + H+ [cytosol] + Pi [cytosol] + Sm (D18:0/24:0), Sphingomyelin [extracellular]
   Genes: ABCB1 or ABCC1 Closed in the default model.

3943. Transport of Sphingomyelin (D18:0/25:0) (MAR11645)
   Sm (D18:0/25:0), Sphingomyelin [cytosol] -> Sm (D18:0/25:0), Sphingomyelin [extracellular] Closed in the default model.

3944. Transport of Sphingomyelin (D18:0/25:0), Vescicular Transport (MAR11727)
   Sm (D18:0/25:0), Sphingomyelin [extracellular] -> Sm (D18:0/25:0), Sphingomyelin [cytosol]
   Evidence: PMID 11581500, 10856719 Closed in the default model.

3945. Transport of Sphingomyelin (D18:0/25:0), Active Transport (MAR11726), EC 3.6.3.44
   ATP [cytosol] + H2O [cytosol] + Sm (D18:0/25:0), Sphingomyelin [cytosol] -> ADP [cytosol] + H+ [cytosol] + Pi [cytosol] + Sm (D18:0/25:0), Sphingomyelin [extracellular]
   Genes: ABCB1 or ABCC1 Closed in the default model.

3946. Transport of 2-Hydroxy-Isocaproate, Extracellular, Uptake (MAR11728), EC 3.6.3.44
   2-Hydroxy-Isocaproate [extracellular] -> 2-Hydroxy-Isocaproate [cytosol] Closed in the default model.

3947. Transport of 2-Hydroxy-Isocaproate, Extracellular, Secretion (MAR11729)
   2-Hydroxy-Isocaproate [cytosol] -> 2-Hydroxy-Isocaproate [extracellular] Closed in the default model.

3948. Facilitated Diffusion via Aquaporin into Extracellular Space (MAR11775), EC 3.6.3.44
   methylamine [cytosol] -> methylamine [extracellular]
   Genes: AQP8
   Evidence: PMID 15948717 Closed in the default model.

3949. Transport via Proton Antiport (Ammonium Transporter Rh Type C Or Type B) into Extracellular Space (MAR11803)
   H+ [cytosol] + methylamine [extracellular] <-> H+ [extracellular] + methylamine [cytosol]
   Genes: RHBG or RHCG

3950. Uptake via Octn2 Transporter into Extracellular Space (MAR11808)
   Na+ [extracellular] + hexadecenoylcarnitine(9) [extracellular] -> hexadecenoylcarnitine(9) [cytosol] + Na+ [cytosol]
   Genes: SLC1A5 or SLC22A5
   Evidence: PMID 9685390, 11306651 Closed in the default model.

3951. Passive Diffusion into Extracellular Space (MAR11948)
   hexadecenoylcarnitine(9) [cytosol] <-> hexadecenoylcarnitine(9) [extracellular]
   Evidence: PMID 26037250

3952. Transport As Vitamin D (MAR11815)
   calcitriol [extracellular] -> calcitriol [cytosol]
   Genes: NPC1L1 or SCARB1 or CD36 Closed in the default model.

3953. Assumed Passive Diffusion into Extracellular Space (MAR11964)
   calcitriol [cytosol] -> calcitriol [extracellular]

3954. Transport of Apo B, Extracellular (MAR11986)
   apoB100 [cytosol] -> apoB100 [extracellular] Closed in the default model.

3955. Transport of Apo B, Extracellular (MAR11988)
   apoB100 [extracellular] -> apoB100 [cytosol] Closed in the default model.

3956. Transport of Apo C1, Extracellular (MAR11989)
   apoC1 [cytosol] -> apoC1 [extracellular] Closed in the default model.

3957. Transport of Apo C1, Extracellular (MAR11991)
   apoC1 [extracellular] -> apoC1 [cytosol] Closed in the default model.

3958. Transport of Apo C2, Extracellular (MAR11992)
   apoC2 [cytosol] -> apoC2 [extracellular] Closed in the default model.

3959. Transport of Apo C2, Extracellular (MAR11994)
   apoC2 [extracellular] -> apoC2 [cytosol] Closed in the default model.

3960. Transport of Apo C3, Extracellular (MAR11995)
   apoC3 [cytosol] -> apoC3 [extracellular] Closed in the default model.

3961. Transport of Apo C3, Extracellular (MAR11997)
   apoC3 [extracellular] -> apoC3 [cytosol] Closed in the default model.

3962. Transport of Apo E, Extracellular (MAR11998)
   apoE [cytosol] -> apoE [extracellular]

3963. Transport of Apo E, Extracellular (MAR12000)
   apoE [extracellular] -> apoE [cytosol] Closed in the default model.

3964. 12-Dehydrocholic acid ABC bile acid transporter (MAR12142)
   ATP [cytosol] + H2O [cytosol] + 12-Dehydrocholic acid; 12-Oxodeoxycholic acid; 12oxo-3alpha,7alpha-Dihydroxy-5beta-cholan-24-oic acid [cytosol] -> ADP [cytosol] + H+ [cytosol] + Pi [cytosol] + 12-Dehydrocholic acid; 12-Oxodeoxycholic acid; 12oxo-3alpha,7alpha-Dihydroxy-5beta-cholan-24-oic acid [extracellular]
   Genes: ABCC2 or ABCB11 or ABCC3 or ABCC4
   Evidence: PMID 25210150, 26579438, 23506869 Closed in the default model.

3965. 12-Dehydrocholic acid transport via bicarbonate countertransport (MAR12143)
   HCO3- [cytosol] + 12-Dehydrocholic acid; 12-Oxodeoxycholic acid; 12oxo-3alpha,7alpha-Dihydroxy-5beta-cholan-24-oic acid [extracellular] -> HCO3- [extracellular] + 12-Dehydrocholic acid; 12-Oxodeoxycholic acid; 12oxo-3alpha,7alpha-Dihydroxy-5beta-cholan-24-oic acid [cytosol]
   Genes: SLCO1B3 or SLCO1B1 or SLC51A or SLC51B
   Evidence: PMID 25210150, 26579438 Closed in the default model.

3966. 12-Dehydrocholic acid transport via sodium cotransport (MAR12144)
   2 Na+ [extracellular] + 12-Dehydrocholic acid; 12-Oxodeoxycholic acid; 12oxo-3alpha,7alpha-Dihydroxy-5beta-cholan-24-oic acid [extracellular] -> 2 Na+ [cytosol] + 12-Dehydrocholic acid; 12-Oxodeoxycholic acid; 12oxo-3alpha,7alpha-Dihydroxy-5beta-cholan-24-oic acid [cytosol]
   Genes: SLC10A1 or SLC10A2
   Evidence: PMID 25210150, 26579438 Closed in the default model.

3967. 3-Dehydrochenodeoxycholic acid ABC bile acid transporter (MAR12147)
   ATP [cytosol] + H2O [cytosol] + 3-Dehydrochenodeoxychollyc acid; 7oxo-3alpha-hydroxy-5beta-cholan-24-oic acid [cytosol] -> ADP [cytosol] + H+ [cytosol] + Pi [cytosol] + 3-Dehydrochenodeoxychollyc acid; 7oxo-3alpha-hydroxy-5beta-cholan-24-oic acid [extracellular]
   Genes: ABCC2 or ABCB11 or ABCC3 or ABCC4
   Evidence: PMID 25210150, 26579438, 23506869 Closed in the default model.

3968. 3-Dehydrochenodeoxycholic acid transport via bicarbonate countertransport (MAR12148)
   HCO3- [cytosol] + 3-Dehydrochenodeoxychollyc acid; 7oxo-3alpha-hydroxy-5beta-cholan-24-oic acid [extracellular] -> HCO3- [extracellular] + 3-Dehydrochenodeoxychollyc acid; 7oxo-3alpha-hydroxy-5beta-cholan-24-oic acid [cytosol]
   Genes: SLCO1B3 or SLCO1B1 or SLC51A or SLC51B
   Evidence: PMID 25210150, 26579438 Closed in the default model.

3969. 3-Dehydrochenodeoxycholic acid transport via sodium cotransport (MAR12149)
   2 Na+ [extracellular] + 3-Dehydrochenodeoxychollyc acid; 7oxo-3alpha-hydroxy-5beta-cholan-24-oic acid [extracellular] -> 2 Na+ [cytosol] + 3-Dehydrochenodeoxychollyc acid; 7oxo-3alpha-hydroxy-5beta-cholan-24-oic acid [cytosol]
   Genes: SLC10A1 or SLC10A2
   Evidence: PMID 25210150, 26579438 Closed in the default model.

3970. 3-Dehydrocholic acid  ABC bile acid transporter (MAR12150)
   ATP [cytosol] + H2O [cytosol] + 3-Dehydrocholic acid; 3oxo-7alpha,12alpha-Dihydroxy-5beta-cholan-24-oic acid [cytosol] -> ADP [cytosol] + H+ [cytosol] + Pi [cytosol] + 3-Dehydrocholic acid; 3oxo-7alpha,12alpha-Dihydroxy-5beta-cholan-24-oic acid [extracellular]
   Genes: ABCC2 or ABCB11 or ABCC3 or ABCC4
   Evidence: PMID 25210150, 26579438, 23506869 Closed in the default model.

3971. 3-Dehydrocholic acid  transport via bicarbonate countertransport (MAR12151)
   HCO3- [cytosol] + 3-Dehydrocholic acid; 3oxo-7alpha,12alpha-Dihydroxy-5beta-cholan-24-oic acid [extracellular] -> HCO3- [extracellular] + 3-Dehydrocholic acid; 3oxo-7alpha,12alpha-Dihydroxy-5beta-cholan-24-oic acid [cytosol]
   Genes: SLCO1B3 or SLCO1B1 or SLC51A or SLC51B
   Evidence: PMID 25210150, 26579438 Closed in the default model.

3972. 3-Dehydrocholic acid  transport via sodium cotransport (MAR12152)
   2 Na+ [extracellular] + 3-Dehydrocholic acid; 3oxo-7alpha,12alpha-Dihydroxy-5beta-cholan-24-oic acid [extracellular] -> 2 Na+ [cytosol] + 3-Dehydrocholic acid; 3oxo-7alpha,12alpha-Dihydroxy-5beta-cholan-24-oic acid [cytosol]
   Genes: SLC10A1 or SLC10A2
   Evidence: PMID 25210150, 26579438 Closed in the default model.

3973. 3-dehydro-deoxycholic acid ABC bile acid transporter (MAR12153)
   ATP [cytosol] + H2O [cytosol] + 3-dehydro-Deoxycholate [cytosol] -> ADP [cytosol] + H+ [cytosol] + Pi [cytosol] + 3-dehydro-Deoxycholate [extracellular]
   Genes: ABCC2 or ABCB11 or ABCC3
   Evidence: PMID 25210150, 26579438 Closed in the default model.

3974. 3-dehydro-deoxycholic acid transport via bicarbonate countertransport (MAR12155)
   HCO3- [cytosol] + 3-dehydro-Deoxycholate [extracellular] -> HCO3- [extracellular] + 3-dehydro-Deoxycholate [cytosol]
   Genes: SLCO1B3 or SLCO1B1 or SLC51A or SLC51B
   Evidence: PMID 25210150, 26579438 Closed in the default model.

3975. 3-dehydro-deoxycholic acid transport via sodium cotransport (MAR12156)
   2 Na+ [extracellular] + 3-dehydro-Deoxycholate [extracellular] -> 2 Na+ [cytosol] + 3-dehydro-Deoxycholate [cytosol]
   Genes: SLC10A1 or SLC10A2
   Evidence: PMID 25210150, 26579438 Closed in the default model.

3976. 3-dehydro-lithocholic acid ABC bile acid transporter (MAR12157)
   ATP [cytosol] + H2O [cytosol] + 3-dehydro-Lithocholate [cytosol] -> ADP [cytosol] + H+ [cytosol] + Pi [cytosol] + 3-dehydro-Lithocholate [extracellular]
   Genes: ABCC2 or ABCB11 or ABCC3
   Evidence: PMID 25210150, 26579438 Closed in the default model.

3977. 3-dehydro-lithocholic acid transport via bicarbonate countertransport (MAR12159)
   HCO3- [cytosol] + 3-dehydro-Lithocholate [extracellular] -> HCO3- [extracellular] + 3-dehydro-Lithocholate [cytosol]
   Genes: SLCO1B3 or SLCO1B1 or SLC51A or SLC51B
   Evidence: PMID 25210150, 26579438 Closed in the default model.

3978. 3-dehydro-lithocholic acid transport via sodium cotransport (MAR12160)
   2 Na+ [extracellular] + 3-dehydro-Lithocholate [extracellular] -> 2 Na+ [cytosol] + 3-dehydro-Lithocholate [cytosol]
   Genes: SLC10A1 or SLC10A2
   Evidence: PMID 25210150, 26579438 Closed in the default model.

3979. 7-Dehydrochenodeoxycholic acid ABC bile acid transporter (MAR12161)
   ATP [cytosol] + H2O [cytosol] + 7-Dehydrochenodeoxycholic acid; 7oxo-3alpha-hydroxy-5beta-cholan-24-oic acid [cytosol] -> ADP [cytosol] + H+ [cytosol] + Pi [cytosol] + 7-Dehydrochenodeoxycholic acid; 7oxo-3alpha-hydroxy-5beta-cholan-24-oic acid [extracellular]
   Genes: ABCC2 or ABCB11 or ABCC3 or ABCC4
   Evidence: PMID 25210150, 26579438, 23506869 Closed in the default model.

3980. 7-Dehydrochenodeoxycholic acid transport via bicarbonate countertransport (MAR12162)
   HCO3- [cytosol] + 7-Dehydrochenodeoxycholic acid; 7oxo-3alpha-hydroxy-5beta-cholan-24-oic acid [extracellular] -> HCO3- [extracellular] + 7-Dehydrochenodeoxycholic acid; 7oxo-3alpha-hydroxy-5beta-cholan-24-oic acid [cytosol]
   Genes: SLCO1B3 or SLCO1B1 or SLC51A or SLC51B
   Evidence: PMID 25210150, 26579438 Closed in the default model.

3981. 7-Dehydrochenodeoxycholic acid transport via sodium cotransport (MAR12163)
   2 Na+ [extracellular] + 7-Dehydrochenodeoxycholic acid; 7oxo-3alpha-hydroxy-5beta-cholan-24-oic acid [extracellular] -> 2 Na+ [cytosol] + 7-Dehydrochenodeoxycholic acid; 7oxo-3alpha-hydroxy-5beta-cholan-24-oic acid [cytosol]
   Genes: SLC10A1 or SLC10A2
   Evidence: PMID 25210150, 26579438 Closed in the default model.

3982. 7-Dehydrocholic acid ABC bile acid transporter (MAR12164)
   ATP [cytosol] + H2O [cytosol] + 7-Dehydrocholic acid; 7-Oxodeoxycholic acid; 7oxo-3alpha,12alpha-Dihydroxy-5beta-cholan-24-oic acid [cytosol] -> ADP [cytosol] + H+ [cytosol] + Pi [cytosol] + 7-Dehydrocholic acid; 7-Oxodeoxycholic acid; 7oxo-3alpha,12alpha-Dihydroxy-5beta-cholan-24-oic acid [extracellular]
   Genes: ABCC2 or ABCB11 or ABCC3 or ABCC4
   Evidence: PMID 25210150, 26579438, 23506869 Closed in the default model.

3983. 7-Dehydrocholic acid transport via bicarbonate countertransport (MAR12165)
   HCO3- [cytosol] + 7-Dehydrocholic acid; 7-Oxodeoxycholic acid; 7oxo-3alpha,12alpha-Dihydroxy-5beta-cholan-24-oic acid [extracellular] -> HCO3- [extracellular] + 7-Dehydrocholic acid; 7-Oxodeoxycholic acid; 7oxo-3alpha,12alpha-Dihydroxy-5beta-cholan-24-oic acid [cytosol]
   Genes: SLCO1B3 or SLCO1B1 or SLC51A or SLC51B
   Evidence: PMID 25210150, 26579438 Closed in the default model.

3984. 7-Dehydrocholic acid transport via sodium cotransport (MAR12166)
   2 Na+ [extracellular] + 7-Dehydrocholic acid; 7-Oxodeoxycholic acid; 7oxo-3alpha,12alpha-Dihydroxy-5beta-cholan-24-oic acid [extracellular] -> 2 Na+ [cytosol] + 7-Dehydrocholic acid; 7-Oxodeoxycholic acid; 7oxo-3alpha,12alpha-Dihydroxy-5beta-cholan-24-oic acid [cytosol]
   Genes: SLC10A1 or SLC10A2
   Evidence: PMID 25210150, 26579438 Closed in the default model.

3985. Cholic acid 3-sulfate ABC bile acid transporter (MAR12171)
   ATP [cytosol] + H2O [cytosol] + Cholic acid 3-sulfate [cytosol] -> ADP [cytosol] + H+ [cytosol] + Pi [cytosol] + Cholic acid 3-sulfate [extracellular]
   Genes: ABCC2 or ABCC3 or ABCG2 or ABCC4
   Evidence: PMID 19131563, 25210150 Closed in the default model.

3986. Cholic acid 3-sulfate transport via bicarbonate countertransport (MAR12172)
   HCO3- [cytosol] + Cholic acid 3-sulfate [extracellular] -> HCO3- [extracellular] + Cholic acid 3-sulfate [cytosol]
   Genes: SLCO1B3 or SLCO1B1
   Evidence: PMID 19131563 Closed in the default model.

3987. Coprostanol ABC bile acid transporter (MAR12184)
   ATP [cytosol] + H2O [cytosol] + Coprostanol [cytosol] -> ADP [cytosol] + H+ [cytosol] + Pi [cytosol] + Coprostanol [extracellular]
   Genes: ABCC2 or ABCB11 or ABCC3 or ABCC4
   Evidence: PMID 25210150, 26579438, 23506869 Closed in the default model.

3988. Coprostanol transport via bicarbonate countertransport (MAR12185)
   HCO3- [cytosol] + Coprostanol [extracellular] -> HCO3- [extracellular] + Coprostanol [cytosol]
   Genes: SLCO1B3 or SLCO1B1 or SLC51A or SLC51B
   Evidence: PMID 25210150, 26579438 Closed in the default model.

3989. Coprostanol transport via sodium cotransport (MAR12186)
   2 Na+ [extracellular] + Coprostanol [extracellular] -> 2 Na+ [cytosol] + Coprostanol [cytosol]
   Genes: SLC10A1 or SLC10A2
   Evidence: PMID 25210150, 26579438 Closed in the default model.

3990. Deoxycholic acid 3-sulfate ABC bile acid transporter (MAR12195)
   ATP [cytosol] + H2O [cytosol] + Deoxycholic acid 3-sulfate [cytosol] -> ADP [cytosol] + H+ [cytosol] + Pi [cytosol] + Deoxycholic acid 3-sulfate [extracellular]
   Genes: ABCC2 or ABCC3 or ABCG2 or ABCC4
   Evidence: PMID 19131563, 25210150 Closed in the default model.

3991. Deoxycholic acid 3-sulfate transport via bicarbonate countertransport (MAR12196)
   HCO3- [cytosol] + Deoxycholic acid 3-sulfate [extracellular] -> HCO3- [extracellular] + Deoxycholic acid 3-sulfate [cytosol]
   Genes: SLCO1B3 or SLCO1B1
   Evidence: PMID 19131563 Closed in the default model.

3992. Glycocholic acid 3-sulfate ABC bile acid transporter (MAR12234)
   ATP [cytosol] + H2O [cytosol] + Glycocholic acid 3-sulfate [cytosol] -> ADP [cytosol] + H+ [cytosol] + Pi [cytosol] + Glycocholic acid 3-sulfate [extracellular]
   Genes: ABCC2 or ABCC3 or ABCG2 or ABCC4
   Evidence: PMID 19131563, 25210150 Closed in the default model.

3993. Glycocholic acid 3-sulfate transport via bicarbonate countertransport (MAR12235)
   HCO3- [cytosol] + Glycocholic acid 3-sulfate [extracellular] -> HCO3- [extracellular] + Glycocholic acid 3-sulfate [cytosol]
   Genes: SLCO1B3 or SLCO1B1
   Evidence: PMID 19131563 Closed in the default model.

3994. Glycochenodeoxycholic acid 3-sulfate ABC bile acid transporter (MAR12237)
   ATP [cytosol] + H2O [cytosol] + Glycochenodeoxycholic acid 3-sulfate [cytosol] -> ADP [cytosol] + H+ [cytosol] + Pi [cytosol] + Glycochenodeoxycholic acid 3-sulfate [extracellular]
   Genes: ABCC2 or ABCC3 or ABCG2 or ABCC4
   Evidence: PMID 19131563, 25210150 Closed in the default model.

3995. Glycochenodeoxycholic acid 3-sulfate via bicarbonate countertransport (MAR12238)
   HCO3- [cytosol] + Glycochenodeoxycholic acid 3-sulfate [extracellular] -> HCO3- [extracellular] + Glycochenodeoxycholic acid 3-sulfate [cytosol]
   Genes: SLCO1B3 or SLCO1B1
   Evidence: PMID 19131563 Closed in the default model.

3996. Glycodeoxycholic acid 3-sulfate ABC bile acid transporter (MAR12240)
   ATP [cytosol] + H2O [cytosol] + Glycodeoxycholic acid 3-sulfate [cytosol] -> ADP [cytosol] + H+ [cytosol] + Pi [cytosol] + Glycodeoxycholic acid 3-sulfate [extracellular]
   Genes: ABCC2 or ABCC3 or ABCG2 or ABCC4
   Evidence: PMID 19131563, 25210150 Closed in the default model.

3997. Glycodeoxycholic acid 3-sulfate via bicarbonate countertransport (MAR12241)
   HCO3- [cytosol] + Glycodeoxycholic acid 3-sulfate [extracellular] -> HCO3- [extracellular] + Glycodeoxycholic acid 3-sulfate [cytosol]
   Genes: SLCO1B3 or SLCO1B1
   Evidence: PMID 19131563 Closed in the default model.

3998. Glycoursodeoxycholic acid 3-sulfate ABC bile acid transporter (MAR12243)
   ATP [cytosol] + H2O [cytosol] + Glycoursodeoxycholic acid 3-sulfate [cytosol] -> ADP [cytosol] + H+ [cytosol] + Pi [cytosol] + Glycoursodeoxycholic acid 3-sulfate [extracellular]
   Genes: ABCC2 or ABCC3 or ABCG2 or ABCC4
   Evidence: PMID 19131563, 25210150 Closed in the default model.

3999. Glycoursodeoxycholic acid 3-sulfate via bicarbonate countertransport (MAR12244)
   HCO3- [cytosol] + Glycoursodeoxycholic acid 3-sulfate [extracellular] -> HCO3- [extracellular] + Glycoursodeoxycholic acid 3-sulfate [cytosol]
   Genes: SLCO1B3 or SLCO1B1
   Evidence: PMID 19131563 Closed in the default model.

4000. hyocholic acid ABC bile acid transporter (MAR12262)
   ATP [cytosol] + H2O [cytosol] + Hyocholic acid; gamma-Muricholate [cytosol] -> ADP [cytosol] + H+ [cytosol] + Pi [cytosol] + Hyocholic acid; gamma-Muricholate [extracellular]
   Genes: ABCC2 or ABCB11 or ABCC3
   Evidence: PMID 25210150, 26579438 Closed in the default model.

4001. hyocholic acid transport via bicarbonate countertransport (MAR12263)
   HCO3- [cytosol] + Hyocholic acid; gamma-Muricholate [extracellular] -> HCO3- [extracellular] + Hyocholic acid; gamma-Muricholate [cytosol]
   Genes: SLCO1B3 or SLCO1B1 or SLC51A or SLC51B
   Evidence: PMID 25210150, 26579438 Closed in the default model.

4002. Bile salt transport (hyocholic acid) (MAR12265)
   Hyocholic acid; gamma-Muricholate [cytosol] -> Hyocholic acid; gamma-Muricholate [endoplasmic reticulum]
   Evidence: PMID 15975683 Closed in the default model.

4003. hyocholic acid transport via sodium cotransport (MAR12264)
   2 Na+ [extracellular] + Hyocholic acid; gamma-Muricholate [extracellular] -> 2 Na+ [cytosol] + Hyocholic acid; gamma-Muricholate [cytosol]
   Genes: SLC10A1 or SLC10A2
   Evidence: PMID 25210150, 26579438 Closed in the default model.

4004. Isochenodeoxycholic acid ABC bile acid transporter (MAR12266)
   ATP [cytosol] + H2O [cytosol] + Isochenodeoxycholic acid; 3beta,7alpha-Dihydroxy-5beta-cholanic acid [cytosol] -> ADP [cytosol] + H+ [cytosol] + Pi [cytosol] + Isochenodeoxycholic acid; 3beta,7alpha-Dihydroxy-5beta-cholanic acid [extracellular]
   Genes: ABCC2 or ABCB11 or ABCC3 or ABCC4
   Evidence: PMID 25210150, 26579438, 23506869 Closed in the default model.

4005. Isochenodeoxycholic acid transport via bicarbonate countertransport (MAR12267)
   HCO3- [cytosol] + Isochenodeoxycholic acid; 3beta,7alpha-Dihydroxy-5beta-cholanic acid [extracellular] -> HCO3- [extracellular] + Isochenodeoxycholic acid; 3beta,7alpha-Dihydroxy-5beta-cholanic acid [cytosol]
   Genes: SLCO1B3 or SLCO1B1 or SLC51A or SLC51B
   Evidence: PMID 25210150, 26579438 Closed in the default model.

4006. Isochenodeoxycholic acid transport via sodium cotransport (MAR12268)
   2 Na+ [extracellular] + Isochenodeoxycholic acid; 3beta,7alpha-Dihydroxy-5beta-cholanic acid [extracellular] -> 2 Na+ [cytosol] + Isochenodeoxycholic acid; 3beta,7alpha-Dihydroxy-5beta-cholanic acid [cytosol]
   Genes: SLC10A1 or SLC10A2
   Evidence: PMID 25210150, 26579438 Closed in the default model.

4007. Isocholic acid ABC bile acid transporter (MAR12269)
   ATP [cytosol] + H2O [cytosol] + Isochenodeoxycholic acid; 3beta,7alpha,12alpha-Trihydroxy-5beta-cholanic acid [cytosol] -> ADP [cytosol] + H+ [cytosol] + Pi [cytosol] + Isochenodeoxycholic acid; 3beta,7alpha,12alpha-Trihydroxy-5beta-cholanic acid [extracellular]
   Genes: ABCC2 or ABCB11 or ABCC3 or ABCC4
   Evidence: PMID 25210150, 26579438, 23506869 Closed in the default model.

4008. Isocholic acid transport via bicarbonate countertransport (MAR12270)
   HCO3- [cytosol] + Isochenodeoxycholic acid; 3beta,7alpha,12alpha-Trihydroxy-5beta-cholanic acid [extracellular] -> HCO3- [extracellular] + Isochenodeoxycholic acid; 3beta,7alpha,12alpha-Trihydroxy-5beta-cholanic acid [cytosol]
   Genes: SLCO1B3 or SLCO1B1 or SLC51A or SLC51B
   Evidence: PMID 25210150, 26579438 Closed in the default model.

4009. Isocholic acid transport via sodium cotransport (MAR12271)
   2 Na+ [extracellular] + Isochenodeoxycholic acid; 3beta,7alpha,12alpha-Trihydroxy-5beta-cholanic acid [extracellular] -> 2 Na+ [cytosol] + Isochenodeoxycholic acid; 3beta,7alpha,12alpha-Trihydroxy-5beta-cholanic acid [cytosol]
   Genes: SLC10A1 or SLC10A2
   Evidence: PMID 25210150, 26579438 Closed in the default model.

4010. Lithocholic acid 3-sulfate ABC bile acid transporter (MAR12280)
   ATP [cytosol] + H2O [cytosol] + Lithocholic acid 3-sulfate [cytosol] -> ADP [cytosol] + H+ [cytosol] + Pi [cytosol] + Lithocholic acid 3-sulfate [extracellular]
   Genes: ABCC2 or ABCC3 or ABCG2 or ABCC4
   Evidence: PMID 19131563, 25210150 Closed in the default model.

4011. Lithocholic acid 3-sulfate transport via bicarbonate countertransport (MAR12281)
   HCO3- [cytosol] + Lithocholic acid 3-sulfate [extracellular] -> HCO3- [extracellular] + Lithocholic acid 3-sulfate [cytosol]
   Genes: SLCO1B3 or SLCO1B1
   Evidence: PMID 19131563 Closed in the default model.

4012. Taurocholic acid 3-sulfate ABC bile acid transporter (MAR12284)
   ATP [cytosol] + H2O [cytosol] + Taurocholic acid 3-sulfate [cytosol] -> ADP [cytosol] + H+ [cytosol] + Pi [cytosol] + Taurocholic acid 3-sulfate [extracellular]
   Genes: ABCC2 or ABCC3 or ABCG2 or ABCC4
   Evidence: PMID 19131563, 25210150 Closed in the default model.

4013. Taurocholic acid 3-sulfate transport via bicarbonate countertransport (MAR12285)
   HCO3- [cytosol] + Taurocholic acid 3-sulfate [extracellular] -> HCO3- [extracellular] + Taurocholic acid 3-sulfate [cytosol]
   Genes: SLCO1B3 or SLCO1B1
   Evidence: PMID 19131563 Closed in the default model.

4014. Taurochenodeoxycholic acid 3-sulfate ABC bile acid transporter (MAR12287)
   ATP [cytosol] + H2O [cytosol] + Taurochenodeoxycholic acid 3-sulfate [cytosol] -> ADP [cytosol] + H+ [cytosol] + Pi [cytosol] + Taurochenodeoxycholic acid 3-sulfate [extracellular]
   Genes: ABCC2 or ABCC3 or ABCG2 or ABCC4
   Evidence: PMID 19131563, 25210150 Closed in the default model.

4015. Taurochenodeoxycholic acid 3-sulfate transport via bicarbonate countertransport (MAR12288)
   HCO3- [cytosol] + Taurochenodeoxycholic acid 3-sulfate [extracellular] -> HCO3- [extracellular] + Taurochenodeoxycholic acid 3-sulfate [cytosol]
   Genes: SLCO1B3 or SLCO1B1
   Evidence: PMID 19131563 Closed in the default model.

4016. Taurodeoxycholic acid 3-sulfate ABC bile acid transporter (MAR12291)
   ATP [cytosol] + H2O [cytosol] + Taurodeoxycholic acid 3-sulfate [cytosol] -> ADP [cytosol] + H+ [cytosol] + Pi [cytosol] + Taurodeoxycholic acid 3-sulfate [extracellular]
   Genes: ABCC2 or ABCC3 or ABCG2 or ABCC4
   Evidence: PMID 19131563, 25210150 Closed in the default model.

4017. Taurodeoxycholic acid 3-sulfate transport via bicarbonate countertransport (MAR12292)
   HCO3- [cytosol] + Taurodeoxycholic acid 3-sulfate [extracellular] -> HCO3- [extracellular] + Taurodeoxycholic acid 3-sulfate [cytosol]
   Genes: SLCO1B3 or SLCO1B1
   Evidence: PMID 19131563 Closed in the default model.

4018. taurohyocholic acid ABC bile acid transporter (MAR12294)
   ATP [cytosol] + H2O [cytosol] + Taurohyocholic acid; N-(3alpha,6alpha,7alpha-Trihydroxy-5beta-cholan-24-oyl)taurine [cytosol] -> ADP [cytosol] + H+ [cytosol] + Pi [cytosol] + Taurohyocholic acid; N-(3alpha,6alpha,7alpha-Trihydroxy-5beta-cholan-24-oyl)taurine [extracellular]
   Genes: ABCC2 or ABCB11 or ABCC3
   Evidence: PMID 25210150, 26579438 Closed in the default model.

4019. taurohyocholic acid transport via bicarbonate countertransport (MAR12295)
   HCO3- [cytosol] + Taurohyocholic acid; N-(3alpha,6alpha,7alpha-Trihydroxy-5beta-cholan-24-oyl)taurine [extracellular] -> HCO3- [extracellular] + Taurohyocholic acid; N-(3alpha,6alpha,7alpha-Trihydroxy-5beta-cholan-24-oyl)taurine [cytosol]
   Genes: SLCO1B3 or SLCO1B1 or SLC51A or SLC51B
   Evidence: PMID 25210150, 26579438 Closed in the default model.

4020. taurohyocholic acid transport via sodium cotransport (MAR12296)
   2 Na+ [extracellular] + Taurohyocholic acid; N-(3alpha,6alpha,7alpha-Trihydroxy-5beta-cholan-24-oyl)taurine [extracellular] -> 2 Na+ [cytosol] + Taurohyocholic acid; N-(3alpha,6alpha,7alpha-Trihydroxy-5beta-cholan-24-oyl)taurine [cytosol]
   Genes: SLC10A1 or SLC10A2
   Evidence: PMID 25210150, 26579438 Closed in the default model.

4021. Tauroursodeoxycholic acid 3-sulfate ABC bile acid transporter (MAR12297)
   ATP [cytosol] + H2O [cytosol] + Tauroursodeoxycholic acid 3-sulfate [cytosol] -> ADP [cytosol] + H+ [cytosol] + Pi [cytosol] + Tauroursodeoxycholic acid 3-sulfate [extracellular]
   Genes: ABCC2 or ABCC3 or ABCG2 or ABCC4
   Evidence: PMID 19131563, 25210150 Closed in the default model.

4022. Tauroursodeoxycholic acid 3-sulfate transport via bicarbonate countertransport (MAR12298)
   HCO3- [cytosol] + Tauroursodeoxycholic acid 3-sulfate [extracellular] -> HCO3- [extracellular] + Tauroursodeoxycholic acid 3-sulfate [cytosol]
   Genes: SLCO1B3 or SLCO1B1
   Evidence: PMID 19131563 Closed in the default model.

4023. Ursocholic acid ABC bile acid transporter (MAR12300)
   ATP [cytosol] + H2O [cytosol] + Ursocholic acid; 3alpha,7beta,12alpha-Trihydroxy-5beta-cholan-24-oic acid; 3alpha,7beta,12alpha-Trihydroxy-5beta-cholanic acid; 7beta-Hydroxyisocholic acid; 7-Epicholic acid [cytosol] -> ADP [cytosol] + H+ [cytosol] + Pi [cytosol] + Ursocholic acid; 3alpha,7beta,12alpha-Trihydroxy-5beta-cholan-24-oic acid; 3alpha,7beta,12alpha-Trihydroxy-5beta-cholanic acid; 7beta-Hydroxyisocholic acid; 7-Epicholic acid [extracellular]
   Genes: ABCC2 or ABCB11 or ABCC3 or ABCC4
   Evidence: PMID 25210150, 26579438, 23506869 Closed in the default model.

4024. Ursocholic acid transport via bicarbonate countertransport (MAR12301)
   HCO3- [cytosol] + Ursocholic acid; 3alpha,7beta,12alpha-Trihydroxy-5beta-cholan-24-oic acid; 3alpha,7beta,12alpha-Trihydroxy-5beta-cholanic acid; 7beta-Hydroxyisocholic acid; 7-Epicholic acid [extracellular] -> HCO3- [extracellular] + Ursocholic acid; 3alpha,7beta,12alpha-Trihydroxy-5beta-cholan-24-oic acid; 3alpha,7beta,12alpha-Trihydroxy-5beta-cholanic acid; 7beta-Hydroxyisocholic acid; 7-Epicholic acid [cytosol]
   Genes: SLCO1B3 or SLCO1B1 or SLC51A or SLC51B
   Evidence: PMID 25210150, 26579438 Closed in the default model.

4025. Ursocholic acid transport via sodium cotransport (MAR12302)
   2 Na+ [extracellular] + Ursocholic acid; 3alpha,7beta,12alpha-Trihydroxy-5beta-cholan-24-oic acid; 3alpha,7beta,12alpha-Trihydroxy-5beta-cholanic acid; 7beta-Hydroxyisocholic acid; 7-Epicholic acid [extracellular] -> 2 Na+ [cytosol] + Ursocholic acid; 3alpha,7beta,12alpha-Trihydroxy-5beta-cholan-24-oic acid; 3alpha,7beta,12alpha-Trihydroxy-5beta-cholanic acid; 7beta-Hydroxyisocholic acid; 7-Epicholic acid [cytosol]
   Genes: SLC10A1 or SLC10A2
   Evidence: PMID 25210150, 26579438 Closed in the default model.

4026. MAR10082
   ATP [cytosol] + H2O [cytosol] + omega-muricholic acid [cytosol] -> ADP [cytosol] + H+ [cytosol] + Pi [cytosol] + omega-muricholic acid [extracellular]
   Genes: ABCB11 or ABCC3
   Evidence: PMID 17404808, 19498215 Closed in the default model.

4027. MAR10118
   2 Na+ [extracellular] + omega-muricholic acid [extracellular] -> 2 Na+ [cytosol] + omega-muricholic acid [cytosol]
   Genes: SLC10A1
   Evidence: PMID 17404808, 19498215 Closed in the default model.

4028. MAR10103
   ATP [cytosol] + H2O [cytosol] + hyocholic acid [cytosol] -> ADP [cytosol] + H+ [cytosol] + Pi [cytosol] + hyocholic acid [extracellular]
   Genes: ABCB11 or ABCC3
   Evidence: PMID 17404808, 19498215 Closed in the default model.

4029. MAR10119
   2 Na+ [extracellular] + hyocholic acid [extracellular] -> 2 Na+ [cytosol] + hyocholic acid [cytosol]
   Genes: SLC10A1
   Evidence: PMID 17404808, 19498215 Closed in the default model.

4030. MAR10110
   ATP [cytosol] + H2O [cytosol] + dehydrocholic acid [cytosol] -> ADP [cytosol] + H+ [cytosol] + Pi [cytosol] + dehydrocholic acid [extracellular]
   Genes: ABCB11 or ABCC3
   Evidence: PMID 17404808, 19498215 Closed in the default model.

4031. MAR10120
   2 Na+ [extracellular] + dehydrocholic acid [extracellular] -> 2 Na+ [cytosol] + dehydrocholic acid [cytosol]
   Genes: SLC10A1
   Evidence: PMID 17404808, 19498215 Closed in the default model.

4032. MAR10125
   ATP [cytosol] + H2O [cytosol] + tauro-hyodeoxycholic acid [cytosol] -> ADP [cytosol] + H+ [cytosol] + Pi [cytosol] + tauro-hyodeoxycholic acid [extracellular]
   Genes: ABCB11 or ABCC3
   Evidence: PMID 17404808, 19498215 Closed in the default model.

4033. MAR10127
   2 Na+ [extracellular] + tauro-hyodeoxycholic acid [extracellular] -> 2 Na+ [cytosol] + tauro-hyodeoxycholic acid [cytosol]
   Genes: SLC10A1
   Evidence: PMID 17404808, 19498215 Closed in the default model.

Boundary reactions, extracellular, both ways: lathosterol.